A KEGG organism pathway
Organism: Halomonas sp. SS10-MC5 (Prokaryotes > Bacteria > other Gammaproteobacteria > Halomonas)
Genes are placed on KEGG's reference pathway by orthology. The organism may not use every step.

[Reactions]
L-Methionine => S-Adenosyl-L-methionine. Orthophosphate + Diphosphate + S-Adenosyl-L-methionine <=> ATP + L-Methionine + H2O (R00177, EC 2.5.1.6). Catalysed by S-adenosylmethionine synthetase: I4484_01970.
3-Dehydroshikimate => 3,5-Dehydroshikimate. 3-Dehydroshikimate + NADP+ <=> 3,5-Dehydroshikimate + NADPH + H+ (R12885, EC 1.1.1.25). Catalysed by shikimate dehydrogenase: aroE (I4484_17745).

This pathway is Biosynthesis of various plant secondary metabolites - Halomonas sp. SS10-MC5.
KEGG pathway hcam00999
Class: Metabolism > Biosynthesis of other secondary metabolites
